AGORA2 Escherichia coli KTE159: Terpenoid backbone biosynthesis
Organism: Escherichia coli KTE159
15 reactions and 9 genes.

- Glyceraldehyde 3-phosphate + H+ + Pyruvate => CO2 + 1-deoxy-D-xylulose 5-phosphate in the cytosol. 1-deoxy-D-xylulose 5-phosphate synthase (EC 4.1.3.37), encoded by 1182732.3.408.peg.
- 1-deoxy-D-xylulose 5-phosphate + H+ + NADPH <=> 2-C-methyl-D-erythritol 4-phosphate + NADP+ in the cytosol. 1-deoxy-D-xylulose reductoisomerase, reversible (EC 1.1.1.267), encoded by A31E_RS00200.
- 2-C-methyl-D-erythritol 4-phosphate + CTP + H+ => 4-(cytidine 5-diphospho)-2-C-methyl-D-erythritol + Diphosphate in the cytosol. 2-C-methyl-D-erythritol 4-phosphate cytidylyltransferase (EC 2.7.7.60), encoded by A31E_RS09330.
- 4-(cytidine 5-diphospho)-2-C-methyl-D-erythritol + ATP => 2-phospho-4-(cytidine 5-diphospho)-2-C-methyl-D-erythritol + ADP + H+ in the cytosol. 4-(cytidine 5-diphospho)-2-C-methyl-D-erythritol kinase (EC 2.7.1.148), encoded by A31E_RS13690.
- 2-phospho-4-(cytidine 5-diphospho)-2-C-methyl-D-erythritol => 2-C-methyl-D-erythritol 2,4-cyclodiphosphate + CMP in the cytosol. 2-C-methyl-D-erythritol 2,4-cyclodiphosphate synthase (EC 4.6.1.12), encoded by A31E_RS09335.
- 2-C-methyl-D-erythritol 2,4-cyclodiphosphate + NADH => 1-hydroxy-2-methyl-2-(E)-butenyl 4-diphosphate + H2O + NAD+ in the cytosol. 2C-methyl-D-erythritol 2,4 cyclodiphosphate dehydratase (EC 1.17.7.1), encoded by A31E_RS10245.
- 1-hydroxy-2-methyl-2-(E)-butenyl 4-diphosphate + H+ + NADH => Dimethylallyl diphosphate + H2O + NAD+ in the cytosol. 1-hydroxy-2-methyl-2-(E)-butenyl 4-diphosphate reductase (dmpp) (EC 1.17.1.2), encoded by A31E_RS00895.
- 1-hydroxy-2-methyl-2-(E)-butenyl 4-diphosphate + H+ + NADPH <=> Dimethylallyl diphosphate + H2O + NADP+ in the cytosol. 4-hydroxy-3-methylbut-2-enyl diphosphate reductase (NADP), reversible (EC 1.17.1.2), encoded by A31E_RS00895.
- 1-hydroxy-2-methyl-2-(E)-butenyl 4-diphosphate + H+ + NADH => H2O + Isopentenyl diphosphate + NAD+ in the cytosol. 1-hydroxy-2-methyl-2-(E)-butenyl 4-diphosphate reductase (ipdp) (EC 1.17.1.2), encoded by A31E_RS00895.
- 2-trans,6-trans,10-trans-geranylgeranyl diphosphate(3-) + Isopentenyl diphosphate => all-trans-Pentaprenyl diphosphate + Diphosphate in the cytosol. geranylgeranyltranstransferase (EC 2.5.1.81), encoded by A31E_RS07170.
- Isopentenyl diphosphate + all-trans-Pentaprenyl diphosphate => all-trans-Hexaprenyl diphosphate + Diphosphate in the cytosol. trans-pentaprenyltranstransferase (EC 2.5.1.90), encoded by A31E_RS07170.
- all-trans-Hexaprenyl diphosphate + Isopentenyl diphosphate => all-trans-Heptaprenyl diphosphate + Diphosphate in the cytosol. trans-hexaprenyltranstransferase (EC 2.5.1.30), encoded by A31E_RS07170.
- all-trans-Heptaprenyl diphosphate + Isopentenyl diphosphate => all-trans-Octaprenyl diphosphate + Diphosphate in the cytosol. all-trans-Heptaprenyltransferase (EC 2.5.1.90), encoded by A31E_RS07170.
- 1-hydroxy-2-methyl-2-(E)-butenyl 4-diphosphate + H+ + NADPH => H2O + Isopentenyl diphosphate + NADP+ in the cytosol. isopentenyl-diphosphateNAD(P)+ oxidoreductase (EC 1.17.1.2), encoded by A31E_RS00895.
- 4-hydroxybenzoate + all-trans-Nonaprenyl diphosphate; solanesyl diphosphate <=> Nonaprenyl-4-hydroxybenzoate + Diphosphate in the cytosol. solanesyl-diphosphate:4-hydroxybenzoate nonaprenyltransferase, encoded by A31E_RS02885.